Pentose phosphate pathway in Escherichia coli TA143
Subsystem of AGORA2 Escherichia coli TA143, a genome-scale metabolic model of Escherichia coli TA143, version 2.01. It holds 28 reactions and 23 genes.

reaction | equation | compartment | EC | gene rule | PMID
5DGLCNR: 5-dehydro-D-gluconate reductase | 5-Dehydro-D-gluconate + H+ + NADPH <-> D-gluconate + NADP+ | cytosol | 1.1.1.69 | ECMG_RS00755 | -
GNK: gluconokinase | ATP + D-gluconate -> 6-Phospho-D-gluconate + ADP + H+ | cytosol | 2.7.1.12 | ECMG_RS00745 or ECMG_RS04945 | -
EDD: 6-phosphogluconate dehydratase | 6-Phospho-D-gluconate -> 2-Dehydro-3-deoxy-D-gluconate 6-phosphate + H2O | cytosol | 4.2.1.12 | 656437.3.2097_2.peg | -
EDA: 2-dehydro-3-deoxy-phosphogluconate aldolase | 2-Dehydro-3-deoxy-D-gluconate 6-phosphate -> Glyceraldehyde 3-phosphate + Pyruvate | cytosol | 4.1.2.14 | - | -
DRPAr: 2-Deoxy-D-ribose-5-phosphate acetaldehyde-lyase | 2-deoxy-D-ribose 5-phosphate(2-) <-> Acetaldehyde + Glyceraldehyde 3-phosphate | cytosol | 4.1.2.4 | ECMG_RS21870 | -
TALA: Transaldolase | Glyceraldehyde 3-phosphate + Sedoheptulose 7-phosphate <-> D-Erythrose 4-phosphate + D-Fructose 6-phosphate | cytosol | 2.2.1.2 | 656437.3.2785_41.peg or 656437.3.55_41.peg | -
FBA3: Sedoheptulose 1,7-bisphosphate D-glyceraldehyde-3-phosphate-lyase | Sedoheptulose 1,7-bisphosphate <-> Dihydroxyacetone phosphate + D-Erythrose 4-phosphate | cytosol | 4.1.2.13 | ECMG_RS07530 or ECMG_RS11715 | -
TKT2: Transketolase | D-Erythrose 4-phosphate + D-xylulose 5-phosphate(2-) <-> D-Fructose 6-phosphate + Glyceraldehyde 3-phosphate | cytosol | 2.2.1.1 | 656437.3.2786_42.peg or 656437.3.3305_42.peg | -
TKT1: Transketolase | alpha-D-Ribose 5-phosphate + D-xylulose 5-phosphate(2-) <-> Glyceraldehyde 3-phosphate + Sedoheptulose 7-phosphate | cytosol | 2.2.1.1 | 656437.3.2786_42.peg or 656437.3.3305_42.peg | -
PFK_3: ATPSedoheptulose 7-phosphate 1-phosphotransferase | ATP + Sedoheptulose 7-phosphate -> ADP + H+ + Sedoheptulose 1,7-bisphosphate | cytosol | 2.7.1.11 | ECMG_RS02470 | -
GND: Phosphogluconate Dehydrogenase | 6-Phospho-D-gluconate + NADP+ -> CO2 + NADPH + D-ribulose 5-phosphate(2-) | cytosol | 1.1.1.351, 1.1.1.44 | 656437.3.2293_18.peg | -
RPE: Ribulose 5-Phosphate 3-Epimerase | D-ribulose 5-phosphate(2-) <-> D-xylulose 5-phosphate(2-) | cytosol | 5.1.3.1 | ECMG_RS05220 | -
RPI: Ribose-5-Phosphate Isomerase | alpha-D-Ribose 5-phosphate <-> D-ribulose 5-phosphate(2-) | cytosol | 5.3.1.6 | 656437.3.4603_40.peg | -
DRBK: Deoxyribokinase | ATP + 2-deoxy-D-ribose -> 2-deoxy-D-ribose 5-phosphate(2-) + ADP + H+ | cytosol | 2.7.1.15 | ECMG_RS03270 | -
r0570: 2-Deoxy-D-Ribose 1-Phosphate 1, 5-Phosphomutase Ec:5.4.2.7 | 2-Deoxy-D-ribose 1-phosphate <-> 2-deoxy-D-ribose 5-phosphate(2-) | cytosol | 5.4.2.7 | ECMG_RS21860 | -
G6PDH2: glucose 6-phosphate dehydrogenase | D-Glucose 6-phosphate + NADP+ -> 6-phospho-D-glucono-1,5-lactone + H+ + NADPH | cytosol | - | ECMG_RS12850 | -
PGL: 6-Phosphogluconolactonase | 6-phospho-D-glucono-1,5-lactone + H2O -> 6-Phospho-D-gluconate + H+ | cytosol | 3.1.1.31 | 656437.3.845_32.peg | -
GLCDepp: Glucose dehydrogenase (ubiquinone-8 as acceptor), periplasmatic | D-glucose [periplasm] + H2O [periplasm] + Ubiquinone-8 [cytosol] -> D-gluconate [periplasm] + H+ [periplasm] + Ubiquinol-8 [cytosol] | several | - | - | -
GNOXmq: beta-D-Glucose:quinone 1-oxoreductase (menaquinone) | beta D-glucose + Menaquinone 8 <-> Gluconolactone + Menaquinol 8 | cytosol | - | 656437.3.189_17.peg | -
GNOXuqi: beta-D-Glucose:quinone 1-oxoreductase (ubiquinone), irreversible | beta D-glucose + Ubiquinone-8 -> Gluconolactone + Ubiquinol-8 | cytosol | - | 656437.3.189_17.peg | -
IDOND: L-idonate 5-dehydrogenase | 5-Dehydro-D-gluconate + H+ + NADH <-> L-Idonate + NAD+ | cytosol | 1.1.1.264 | ECMG_RS00750 | -
IDOND2: L-indonate 5-dehydrogenase (NADP) | 5-Dehydro-D-gluconate + H+ + NADPH -> L-Idonate + NADP+ | cytosol | 1.1.1.264 | ECMG_RS00750 | -
PPM: Phosphopentomutase | alpha-D-Ribose 1-phosphate <-> alpha-D-Ribose 5-phosphate | cytosol | 5.4.2.-, 5.4.2.2, 5.4.2.7 | ECMG_RS21860 | -
PRPPS: Phosphoribosylpyrophosphate Synthetase | ATP + alpha-D-Ribose 5-phosphate <-> AMP + H+ + 5-Phospho-alpha-D-ribose 1-diphosphate | cytosol | 2.7.6.1 | ECMG_RS16005 | -
RBK: Ribokinase | ATP + D-ribose -> ADP + H+ + alpha-D-Ribose 5-phosphate | cytosol | 2.7.1.15 | ECMG_RS03270 | -
RBK_D: D-Ribulokinase | ATP + D-ribulose -> ADP + H+ + D-ribulose 5-phosphate(2-) | cytosol | 2.7.1.47 | ECMG_RS21400 | -
RBK_L1: L-ribulokinase (L-ribulose) | ATP + L-Ribulose -> ADP + H+ + L-Ribulose 5-phosphate | cytosol | 2.7.1.16 | ECMG_RS21400 | -
XYLK: Xylulokinase | ATP + D-xylulose -> ADP + H+ + D-xylulose 5-phosphate(2-) | cytosol | 2.7.1.17 | - | -